# Fructose and mannose metabolism - Acinetobacter sp. TTH0-4
KEGG pathway att00051
Organism: Acinetobacter sp. TTH0-4 (Prokaryotes > Bacteria > other Gammaproteobacteria > Acinetobacter)
The steps and any description are KEGG's general ones. This genome's genes are matched to them by orthology.
Only part of this genome's gene assignments is listed here.
Class: Metabolism > Carbohydrate metabolism

Reactions:
  D-Mannose 6-phosphate <=> D-Mannose 1-phosphate (R01818, EC 5.4.2.8). Catalysed by phosphomannomutase: AMQ28_07675; phosphomannomutase / phosphoglucomutase: AMQ28_11525.
  D-Fructose 1,6-bisphosphate => D-Fructose 6-phosphate. D-Fructose 1,6-bisphosphate + H2O <=> D-Fructose 6-phosphate + Orthophosphate (R00762, EC 3.1.3.11). Catalysed by fructose-1,6-bisphosphatase I: AMQ28_03155.
  D-Fructose 1,6-bisphosphate <=> D-Glyceraldehyde 3-phosphate. D-Fructose 1,6-bisphosphate <=> Glycerone phosphate + D-Glyceraldehyde 3-phosphate (R01068, EC 4.1.2.13). Catalysed by fructose-bisphosphate aldolase, class II: AMQ28_13955.
  D-Glyceraldehyde 3-phosphate <=> Glycerone phosphate (R01015, EC 5.3.1.1). Catalysed by triosephosphate isomerase (TIM): AMQ28_06615.
  D-Fructose 1-phosphate <=> Glycerone phosphate + D-Glyceraldehyde (R02568, EC 4.1.2.13). Catalysed by fructose-bisphosphate aldolase, class II: AMQ28_13955.
